One subsystem of AGORA2 Enterococcus faecium VRE 110, a genome-scale metabolic model of Enterococcus faecium VRE 110, version 2.01: 12 reactions and 14 genes.

1. L-arabinitol:NADP oxidoreductase, EC 1.1.1.21
   L-arabinitol + Nicotinamide adenine dinucleotide phosphate <-> L-arabinose + proton + Nicotinamide adenine dinucleotide phosphate - reduced  (cytosol)
   Genes: SM7_RS17785

2. L-arabinose isomerase, EC 5.3.1.4
   L-arabinose <-> L-Ribulose  (cytosol)
   Genes: SM7_RS07160

3. glucuronate isomerase (D-glucuronate), EC 5.3.1.12
   D-glucuronate <-> D-Fructuronate  (cytosol)
   Genes: SM7_RS12425

4. Mannonate oxidoreductase, EC 1.1.1.57
   D-Mannonate + Nicotinamide adenine dinucleotide <-> D-Fructuronate + proton + Nicotinamide adenine dinucleotide - reduced  (cytosol)
   Genes: SM7_RS15985

5. glucuronate isomerase (D-galacturonate), EC 5.3.1.12
   D-Galacturonate <-> D-Tagaturonate  (cytosol)
   Genes: SM7_RS12425

6. tagaturonate reductase, EC 1.1.1.58
   D-Altronate + Nicotinamide adenine dinucleotide <-> proton + Nicotinamide adenine dinucleotide - reduced + D-Tagaturonate  (cytosol)
   Genes: SM7_RS12435

7. D-mannonate hydrolyase, EC 4.2.1.8
   D-Mannonate -> 2-Dehydro-3-deoxy-D-gluconate + Water  (cytosol)
   Genes: SM7_RS15990 or SM7_RS15705

8. 2-dehydro-3-deoxygluconokinase, EC 2.7.1.178, 2.7.1.45
   2-Dehydro-3-deoxy-D-gluconate + ATP -> 2-Dehydro-3-deoxy-D-gluconate 6-phosphate + ADP + proton  (cytosol)
   Genes: SM7_RS09675

9. L-ribulose-5-phosphate 3-epimerase, EC 5.1.3.22, 5.-.-.-
   L-Ribulose 5-phosphate <-> L-Xylulose 5-phosphate  (cytosol)
   Genes: 1157473.3.2289_38.peg or 1157473.3.944_38.peg

10. L-ribulose-phosphate 4-epimerase, EC 5.1.3.4
   L-Ribulose 5-phosphate <-> D-xylulose 5-phosphate(2-)  (cytosol)
   Genes: SM7_RS07155 or SM7_RS17930

11. Rhamnulokinase, EC 2.7.1.5
   ATP + L-xylulose <-> ADP + proton + L-Xylulose 1-phosphate  (cytosol)
   Genes: SM7_RS09710

12. UDPglucoseNAD+ oxidoreductase, EC 1.1.1.22
   Water + 2 Nicotinamide adenine dinucleotide + UDPglucose <-> 3 proton + 2 Nicotinamide adenine dinucleotide - reduced + UDP-D-glucuronate  (cytosol)
   Genes: SM7_RS19895

Subsystem: Pentose and glucuronate interconversions